# Cardiolipin Biosynthesis CL(8:0/13:0/14:0/a-21:0) (SMP0227559)

Organism: Homo sapiens
Category: Metabolite Pathway / Metabolic

## Summary
Cardiolipin (CL) is an important component of the inner mitochondrial membrane where it constitutes about 20% of the total lipid composition. It is essential for the optimal function of numerous enzymes that are involved in mitochondrial energy metabolism (Wikipedia). Cardiolipin biosynthesis occurs mainly in the mitochondria, but there also exists an alternative synthesis route for CDP-diacylglycerol that takes place in the endoplasmic reticulum. This second route may supplement this pathway. All membrane-localized enzymes are coloured dark green in the image. First, dihydroxyacetone phosphate (or glycerone phosphate) from glycolysis is used by the cytosolic enzyme glycerol-3-phosphate dehydrogenase [NAD(+)] to synthesize sn-glycerol 3-phosphate. Second, the mitochondrial outer membrane enzyme glycerol-3-phosphate acyltransferase esterifies an acyl-group to the sn-1 position of sn-glycerol 3-phosphate to form 1-acyl-sn-glycerol 3-phosphate (lysophosphatidic acid or LPA). Third, the enzyme 1-acyl-sn-glycerol-3-phosphate acyltransferase converts LPA into phosphatidic acid (PA or 1,2-diacyl-sn-glycerol 3-phosphate) by esterifying an acyl-group to the sn-2 position of the glycerol backbone. PA is then transferred to the inner mitochondrial membrane to continue cardiolipin synthesis. Fourth, magnesium-dependent phosphatidate cytidylyltransferase catalyzes the conversion of PA into CDP-diacylglycerol. Fifth, CDP-diacylglycerol--glycerol-3-phosphate 3-phosphatidyltransferase synthesizes phosphatidylglycerophosphate (PGP). Sixth, phosphatidylglycerophosphatase and protein-tyrosine phosphatase dephosphorylates PGP to form phosphatidylglycerol (PG). Last, cardiolipin synthase catalyzes the synthesis of cardiolipin by transferring a phosphatidyl group from a second CDP-diacylglycerol to PG. It requires a divalent metal cation cofactor.

## Proteins
Glycerol-3-phosphate dehydrogenase [NAD(+)], cytoplasmic (GPD1, P21695); 1-Acyl-sn-glycerol-3-phosphate acyltransferase epsilon (AGPAT5, Q9NUQ2); Phosphatidate cytidylyltransferase 2 (CDS2, O95674); CDP-diacylglycerol--glycerol-3-phosphate 3-phosphatidyltransferase, mitochondrial (PGS1, Q32NB8); Phosphatidylglycerophosphatase and protein-tyrosine phosphatase 1 (PTPMT1, Q8WUK0); Cardiolipin synthase (CRLS1, Q9UJA2); Glycerol-3-phosphate acyltransferase

## Genes in the diagram
GPAM

## Metabolites
Coenzyme A; Cytidine monophosphate; Cytidine triphosphate; Dihydroxyacetone phosphate; Glycerol 3-phosphate; Hydrogen Ion; LysoPA(8:0/0:0); NAD; NADH; Octanoyl-CoA; PA(8:0/13:0); PG(16:0/16:0); Phosphate; Pyrophosphate; Tridecanoyl-CoA; Water

## Reactions among these elements
1. Dihydroxyacetone phosphate + NADH => Glycerol 3-phosphate + NAD; enzyme: Glycerol-3-phosphate dehydrogenase [NAD(+)], cytoplasmic (GPD1)
2. Octanoyl-CoA + Glycerol 3-phosphate => Coenzyme A + LysoPA(8:0/0:0); enzyme: Glycerol-3-phosphate acyltransferase (GPAM)
3. LysoPA(8:0/0:0) + Tridecanoyl-CoA => Coenzyme A + PA(8:0/13:0); enzyme: 1-Acyl-sn-glycerol-3-phosphate acyltransferase epsilon

## References
PMID 16678169, PMID 21173190, PMID 22409430, PMID 16460752, PMID 24549054, PMID 7772607, PMID 14702039, PMID 17974005